A KEGG organism pathway
Organism: Geobacillus sp. Y412MC61 (Prokaryotes > Bacteria > Bacilli > Geobacillus)
Derived from the reference map by orthology, which does not show that the pathway is active here.

[Reaction sequence 1]
(1) Pyruvate + Thiamin diphosphate => 2-(alpha-Hydroxyethyl)thiamine diphosphate. Pyruvate + Thiamin diphosphate <=> 2-(alpha-Hydroxyethyl)thiamine diphosphate + CO2 (R00014, EC 1.2.4.1). Catalysed by pyruvate dehydrogenase E1 component subunit alpha: GYMC61_1832, GYMC61_3319; pyruvate dehydrogenase E1 component subunit beta: GYMC61_1833, GYMC61_3318.
(2) 2-(alpha-Hydroxyethyl)thiamine diphosphate + Enzyme N6-(lipoyl)lysine <=> [Dihydrolipoyllysine-residue acetyltransferase] S-acetyldihydrolipoyllysine + Thiamin diphosphate (R03270, EC 1.2.4.1). Catalysed by pyruvate dehydrogenase E1 component subunit alpha: GYMC61_1832, GYMC61_3319; pyruvate dehydrogenase E1 component subunit beta: GYMC61_1833, GYMC61_3318.
(3) [Dihydrolipoyllysine-residue acetyltransferase] S-acetyldihydrolipoyllysine => Acetyl-CoA + Enzyme N6-(dihydrolipoyl)lysine. Acetyl-CoA + Enzyme N6-(dihydrolipoyl)lysine <=> CoA + [Dihydrolipoyllysine-residue acetyltransferase] S-acetyldihydrolipoyllysine (R02569, EC 2.3.1.12). Catalysed by pyruvate dehydrogenase E2 component (dihydrolipoyllysine-residue acetyltransferase): GYMC61_1519, GYMC61_1834, GYMC61_3320.
- Alternative to steps 1-3: Pyruvate => Acetyl-CoA. Pyruvate + CoA + NAD+ <=> Acetyl-CoA + CO2 + NADH + H+ (R00209, EC 1.2.1.104). Catalysed by pyruvate dehydrogenase E1 component subunit alpha: GYMC61_1832, GYMC61_3319; pyruvate dehydrogenase E1 component subunit beta: GYMC61_1833, GYMC61_3318; dihydrolipoyl dehydrogenase: GYMC61_0264, GYMC61_1835; pyruvate dehydrogenase E2 component (dihydrolipoyllysine-residue acetyltransferase): GYMC61_1519, GYMC61_1834, GYMC61_3320.
(4) Enzyme N6-(dihydrolipoyl)lysine <=> Enzyme N6-(lipoyl)lysine. Enzyme N6-(dihydrolipoyl)lysine + NAD+ <=> Enzyme N6-(lipoyl)lysine + NADH + H+ (R07618, EC 1.8.1.4). Catalysed by dihydrolipoyl dehydrogenase: GYMC61_0264, GYMC61_1835.

[Reaction sequence 2]
(1) Glycine + Lipoylprotein <=> [Protein]-S8-aminomethyldihydrolipoyllysine + CO2 (R03425, EC 1.4.4.2). Catalysed by glycine cleavage system P protein (glycine dehydrogenase) subunit 1: GYMC61_0215; glycine cleavage system P protein (glycine dehydrogenase) subunit 2: GYMC61_0216.
(2) [Protein]-S8-aminomethyldihydrolipoyllysine + Tetrahydrofolate <=> Dihydrolipoylprotein + 5,10-Methylenetetrahydrofolate + Ammonia (R04125, EC 2.1.2.10). Catalysed by glycine cleavage system T protein (aminomethyltransferase): GYMC61_0214.
(3) Dihydrolipoylprotein <=> Lipoylprotein. Dihydrolipoylprotein + NAD+ <=> Lipoylprotein + NADH + H+ (R03815, EC 1.8.1.4). Catalysed by dihydrolipoyl dehydrogenase: GYMC61_0264, GYMC61_1835.
(4) From the substrate of step 2: Glycine + Tetrahydrofolate => Ammonia + 5,10-Methylenetetrahydrofolate. Glycine + Tetrahydrofolate + NAD+ <=> 5,10-Methylenetetrahydrofolate + Ammonia + CO2 + NADH + H+ (R01221, EC 1.4.1.27). Catalysed by glycine cleavage system P protein (glycine dehydrogenase) subunit 1: GYMC61_0215; glycine cleavage system P protein (glycine dehydrogenase) subunit 2: GYMC61_0216; dihydrolipoyl dehydrogenase: GYMC61_0264, GYMC61_1835; glycine cleavage system T protein (aminomethyltransferase): GYMC61_0214; glycine cleavage system H protein: GYMC61_3084.

[Reaction sequence 3]
(1) Octanoyl-[acp] => [Glycine cleavage system H]-N6-octanoyl-L-lysine. Octanoyl-[acp] + Glycine cleavage system H <=> [Glycine cleavage system H]-N6-octanoyl-L-lysine + Acyl-carrier protein (R12428, EC 2.3.1.181). Catalysed by lipoyl(octanoyl) transferase: GYMC61_0219.
(2) [Glycine cleavage system H]-N6-octanoyl-L-lysine => Dihydrolipoylprotein. [Glycine cleavage system H]-N6-octanoyl-L-lysine + [Fe-S] cluster scaffold protein carrying a [4Fe-4S]2+ cluster + 2 S-Adenosyl-L-methionine + 2 Reduced [2Fe-2S] ferredoxin + 8 H+ <=> Dihydrolipoylprotein + [Fe-S] cluster scaffold protein + 2 Hydrogen sulfide + 4 Fe2+ + 2 L-Methionine + 2 5'-Deoxyadenosine + 2 Oxidized [2Fe-2S] ferredoxin (R12424, EC 2.8.1.8). Catalysed by lipoyl synthase: GYMC61_3051.
(3) Dihydrolipoylprotein => Enzyme N6-(dihydrolipoyl)lysine. Dihydrolipoylprotein + Lipoyl-carrier protein E2 <=> Glycine cleavage system H + Enzyme N6-(dihydrolipoyl)lysine (R12432, EC 2.3.1.204). Catalysed by lipoyl-[GcvH]:protein N-lipoyltransferase: GYMC61_3471.

[Further reactions]
- [Lipoyl-carrier protein E2]-N6-octanoyl-L-lysine => Enzyme N6-(dihydrolipoyl)lysine. [Lipoyl-carrier protein E2]-N6-octanoyl-L-lysine + [Fe-S] cluster scaffold protein carrying a [4Fe-4S]2+ cluster + 2 S-Adenosyl-L-methionine + 2 Reduced [2Fe-2S] ferredoxin + 8 H+ <=> Enzyme N6-(dihydrolipoyl)lysine + [Fe-S] cluster scaffold protein + 2 Hydrogen sulfide + 4 Fe2+ + 2 L-Methionine + 2 5'-Deoxyadenosine + 2 Oxidized [2Fe-2S] ferredoxin (R12423, EC 2.8.1.8). Catalysed by lipoyl synthase: GYMC61_3051.
- Links Enzyme N6-(dihydrolipoyl)lysine + 2-Methylpropanoyl-CoA and [Dihydrolipoyllysine-residue (2-methylpropanoyl)transferase] S-(2-methylpropanoyl)dihydrolipoyllysine. 2-Methylpropanoyl-CoA + Enzyme N6-(dihydrolipoyl)lysine <=> CoA + [Dihydrolipoyllysine-residue (2-methylpropanoyl)transferase] S-(2-methylpropanoyl)dihydrolipoyllysine (R02662, EC 2.3.1.168). Catalysed by 2-oxoisovalerate dehydrogenase E2 component (dihydrolipoyl transacylase): GYMC61_0267.
- Links Enzyme N6-(dihydrolipoyl)lysine + (S)-2-Methylbutanoyl-CoA and [Dihydrolipoyllysine-residue (2-methylpropanoyl)transferase] S-(2-methylbutanoyl)dihydrolipoyllysine. (S)-2-Methylbutanoyl-CoA + Enzyme N6-(dihydrolipoyl)lysine <=> CoA + [Dihydrolipoyllysine-residue (2-methylpropanoyl)transferase] S-(2-methylbutanoyl)dihydrolipoyllysine (R03174, EC 2.3.1.168). Catalysed by 2-oxoisovalerate dehydrogenase E2 component (dihydrolipoyl transacylase): GYMC61_0267.
- Links Enzyme N6-(dihydrolipoyl)lysine + 3-Methylbutanoyl-CoA and [Dihydrolipoyllysine-residue (2-methylpropanoyl)transferase] S-(3-methylbutanoyl)dihydrolipoyllysine. 3-Methylbutanoyl-CoA + Enzyme N6-(dihydrolipoyl)lysine <=> CoA + [Dihydrolipoyllysine-residue (2-methylpropanoyl)transferase] S-(3-methylbutanoyl)dihydrolipoyllysine (R04097, EC 2.3.1.168). Catalysed by 2-oxoisovalerate dehydrogenase E2 component (dihydrolipoyl transacylase): GYMC61_0267.
- 2-Oxoglutarate + Thiamin diphosphate => 3-Carboxy-1-hydroxypropyl-ThPP. 2-Oxoglutarate + Thiamin diphosphate <=> 3-Carboxy-1-hydroxypropyl-ThPP + CO2 (R00621, EC 1.2.4.2). Catalysed by 2-oxoglutarate dehydrogenase E1 component: GYMC61_1796.
- 3-Carboxy-1-hydroxypropyl-ThPP + Enzyme N6-(lipoyl)lysine <=> [Dihydrolipoyllysine-residue succinyltransferase] S-succinyldihydrolipoyllysine + Thiamin diphosphate (R03316, EC 1.2.4.2). Catalysed by 2-oxoglutarate dehydrogenase E1 component: GYMC61_1796.
- Links Thiamin diphosphate + 3-Methyl-2-oxobutanoic acid and 2-Methyl-1-hydroxypropyl-ThPP. 3-Methyl-2-oxobutanoic acid + Thiamin diphosphate <=> 2-Methyl-1-hydroxypropyl-ThPP + CO2 (R07599, EC 1.2.4.4). Catalysed by 2-oxoisovalerate dehydrogenase E1 component subunit alpha: GYMC61_0265, GYMC61_2853; 2-oxoisovalerate dehydrogenase E1 component subunit beta: GYMC61_0266, GYMC61_2852.
- Links 2-Methyl-1-hydroxypropyl-ThPP + Enzyme N6-(lipoyl)lysine and Thiamin diphosphate + [Dihydrolipoyllysine-residue (2-methylpropanoyl)transferase] S-(2-methylpropanoyl)dihydrolipoyllysine. 2-Methyl-1-hydroxypropyl-ThPP + Enzyme N6-(lipoyl)lysine <=> [Dihydrolipoyllysine-residue (2-methylpropanoyl)transferase] S-(2-methylpropanoyl)dihydrolipoyllysine + Thiamin diphosphate (R07600, EC 1.2.4.4). Catalysed by 2-oxoisovalerate dehydrogenase E1 component subunit alpha: GYMC61_0265, GYMC61_2853; 2-oxoisovalerate dehydrogenase E1 component subunit beta: GYMC61_0266, GYMC61_2852.
- Links Thiamin diphosphate + 4-Methyl-2-oxopentanoate and 3-Methyl-1-hydroxybutyl-ThPP. 4-Methyl-2-oxopentanoate + Thiamin diphosphate <=> 3-Methyl-1-hydroxybutyl-ThPP + CO2 (R07601, EC 1.2.4.4). Catalysed by 2-oxoisovalerate dehydrogenase E1 component subunit alpha: GYMC61_0265, GYMC61_2853; 2-oxoisovalerate dehydrogenase E1 component subunit beta: GYMC61_0266, GYMC61_2852.
- Links 3-Methyl-1-hydroxybutyl-ThPP + Enzyme N6-(lipoyl)lysine and Thiamin diphosphate + [Dihydrolipoyllysine-residue (2-methylpropanoyl)transferase] S-(3-methylbutanoyl)dihydrolipoyllysine. 3-Methyl-1-hydroxybutyl-ThPP + Enzyme N6-(lipoyl)lysine <=> [Dihydrolipoyllysine-residue (2-methylpropanoyl)transferase] S-(3-methylbutanoyl)dihydrolipoyllysine + Thiamin diphosphate (R07602, EC 1.2.4.4). Catalysed by 2-oxoisovalerate dehydrogenase E1 component subunit alpha: GYMC61_0265, GYMC61_2853; 2-oxoisovalerate dehydrogenase E1 component subunit beta: GYMC61_0266, GYMC61_2852.
- Links Thiamin diphosphate + (S)-3-Methyl-2-oxopentanoic acid and 2-Methyl-1-hydroxybutyl-ThPP. (S)-3-Methyl-2-oxopentanoic acid + Thiamin diphosphate <=> 2-Methyl-1-hydroxybutyl-ThPP + CO2 (R07603, EC 1.2.4.4). Catalysed by 2-oxoisovalerate dehydrogenase E1 component subunit alpha: GYMC61_0265, GYMC61_2853; 2-oxoisovalerate dehydrogenase E1 component subunit beta: GYMC61_0266, GYMC61_2852.
- Links 2-Methyl-1-hydroxybutyl-ThPP + Enzyme N6-(lipoyl)lysine and Thiamin diphosphate + [Dihydrolipoyllysine-residue (2-methylpropanoyl)transferase] S-(2-methylbutanoyl)dihydrolipoyllysine. 2-Methyl-1-hydroxybutyl-ThPP + Enzyme N6-(lipoyl)lysine <=> [Dihydrolipoyllysine-residue (2-methylpropanoyl)transferase] S-(2-methylbutanoyl)dihydrolipoyllysine + Thiamin diphosphate (R07604, EC 1.2.4.4). Catalysed by 2-oxoisovalerate dehydrogenase E1 component subunit alpha: GYMC61_0265, GYMC61_2853; 2-oxoisovalerate dehydrogenase E1 component subunit beta: GYMC61_0266, GYMC61_2852.
- [Dihydrolipoyllysine-residue succinyltransferase] S-glutaryldihydrolipoyllysine => Enzyme N6-(dihydrolipoyl)lysine + Glutaryl-CoA. Glutaryl-CoA + Enzyme N6-(dihydrolipoyl)lysine <=> CoA + [Dihydrolipoyllysine-residue succinyltransferase] S-glutaryldihydrolipoyllysine (R02571, EC 2.3.1.61). Catalysed by 2-oxoglutarate dehydrogenase E2 component (dihydrolipoamide succinyltransferase): GYMC61_1797.
- [Dihydrolipoyllysine-residue succinyltransferase] S-succinyldihydrolipoyllysine => Succinyl-CoA + Enzyme N6-(dihydrolipoyl)lysine. Succinyl-CoA + Enzyme N6-(dihydrolipoyl)lysine <=> CoA + [Dihydrolipoyllysine-residue succinyltransferase] S-succinyldihydrolipoyllysine (R02570, EC 2.3.1.61). Catalysed by 2-oxoglutarate dehydrogenase E2 component (dihydrolipoamide succinyltransferase): GYMC61_1797.

This pathway is Lipoic acid metabolism - Geobacillus sp. Y412MC61.
KEGG pathway gyc00785
Class: Metabolism > Metabolism of cofactors and vitamins

[Modules complete in this genome]
- Glycine cleavage system (M00621)
- Pyruvate oxidation, pyruvate => acetyl-CoA (M00307)
- Lipoic acid biosynthesis, animals and bacteria, octanoyl-ACP => dihydrolipoyl-H => dihydrolipoyl-E2 (M00883)
